A KEGG organism pathway
Organism: Acidithiobacillus caldus SM-1 (Prokaryotes > Bacteria > other Pseudomonadota > Acidithiobacillus)
Derived from the reference map by orthology, which does not show that the pathway is active here.

Reaction sequence 1 (genes listed for only part of it)
1) D-Glucose 1-phosphate => UDP-glucose. UTP + D-Glucose 1-phosphate <=> Diphosphate + UDP-glucose (R00289, EC 2.7.7.9). Catalysed by UTP--glucose-1-phosphate uridylyltransferase: Atc_0392.
2) UDP-glucose => Amylose. Reaction R00292. No gene is listed for this step.
3) From the substrate of step 1: D-Glucose 1-phosphate => ADP-glucose. ATP + D-Glucose 1-phosphate <=> Diphosphate + ADP-glucose (R00948, EC 2.7.7.27). Catalysed by glucose-1-phosphate adenylyltransferase: Atc_0524.
4) ADP-glucose => Amylose. ADP-glucose + Amylose <=> ADP + Amylose (R02421, EC 2.4.1.21). Catalysed by starch synthase: Atc_0384.
5) Amylose <=> Starch (R02110, EC 2.4.1.18). Catalysed by 1,4-alpha-glucan branching enzyme: Atc_0339.

Reaction sequence 2
1) Starch => D-Glucose 1-phosphate. Starch + Orthophosphate <=> Amylose + D-Glucose 1-phosphate (R02111, EC 2.4.1.1). Catalysed by glycogen phosphorylase: Atc_1529, Atc_2667; 4-alpha-glucanotransferase: Atc_0526.
2) D-Glucose 1-phosphate <=> D-Glucose 6-phosphate (R08639, EC 5.4.2.2). Catalysed by phosphoglucomutase: Atc_0564.

Further reactions
* Starch => Maltodextrin. Starch + n H2O <=> (n+1) Maltodextrin (R11261, EC 3.2.1.68). Catalysed by isoamylase: Atc_2253.
* D-Glucose => D-Glucose 6-phosphate. ATP + D-Glucose <=> ADP + D-Glucose 6-phosphate (R00299, EC 2.7.1.2). Catalysed by glucokinase: Atc_0527.
* D-Glucose 6-phosphate <=> D-Fructose 6-phosphate (R00771, EC 5.3.1.9). Catalysed by glucose-6-phosphate isomerase: Atc_0449.
* Starch => D-Glucose. Starch + H2O <=> D-Glucose + Starch (R01790, EC 3.2.1.3). Catalysed by glucoamylase: Atc_1056, Atc_1439.
* Maltose => D-Glucose + Amylose. Amylose + n D-Glucose <=> n Maltose (R05196, EC 2.4.1.25). Catalysed by 4-alpha-glucanotransferase: Atc_0526.
* Dextrin => D-Glucose. Dextrin + H2O <=> D-Glucose + Dextrin (R01791, EC 3.2.1.3). Catalysed by glucoamylase: Atc_1056, Atc_1439.
* UDP-glucose => Sucrose 6'-phosphate. UDP-glucose + D-Fructose 6-phosphate <=> UDP + Sucrose 6'-phosphate (R00766, EC 2.4.1.14). Catalysed by sucrose-phosphate synthase: Atc_1728.
* D-Fructose => D-Fructose 6-phosphate. ATP + D-Fructose <=> ADP + D-Fructose 6-phosphate (R00760, EC 2.7.1.4). Catalysed by fructokinase: Atc_1729.
* D-Fructose + UDP-glucose => Sucrose. UDP-glucose + D-Fructose <=> UDP + Sucrose (R00806, EC 2.4.1.13). Catalysed by sucrose synthase: Atc_1727.
* UDP-glucose => Cellulose. UDP-glucose + Cellulose <=> UDP + Cellulose (R02889, EC 2.4.1.12). Catalysed by cellulose synthase (UDP-forming): Atc_0495.

Name of this pathway: Starch and sucrose metabolism - Acidithiobacillus caldus SM-1
KEGG pathway acu00500
Class: Metabolism > Carbohydrate metabolism

Modules complete in this genome
* Glycogen biosynthesis, glucose-1P => glycogen/starch (M00854)
